Path2Models BMID000000142616: Glycerophospholipid metabolism
Organism: Saccharothrix espanaensis (strain ATCC 51144 / DSM 44229 / JCM 9112 / NBRC 15066 / NRRL 15764)
11 reactions and 16 genes.
The model assigns no subsystems; reactions are grouped by the KEGG pathway of their KEGG reaction, so a group may be only a fragment of its pathway. Arrows are two-way because the pipeline did not curate directions.

- H(+) + CMP + 3-sn-phosphatidyl-L-serine ⇌ a CDP-diacylglycerol + L-serine in the intracellular. CDP-diacylglycerol:L-serine 3-phosphatidyltransferase (EC 2.7.8.8), encoded by BN6_04680. KEGG R01800.
- H(+) + diphosphate(3-) + a CDP-diacylglycerol ⇌ H(+) + a 1,2-diacylglycerol-3-phosphate + CTP(3-) in the intracellular. CTP:phosphatidate cytidyltransferase (EC 2.7.7.41), encoded by BN6_70810. KEGG R01799.
- a 1,2-diacylglycerol-3-phosphate + CoA ⇌ 1-acyl-sn-glycerol 3-phosphate + acyl-CoA in the intracellular. acyl-CoA:1-acyl-sn-glycerol-3-phosphate 2-O-acyltransferase (EC 2.3.1.51), encoded by BN6_16200 or BN6_16450 or BN6_19470. KEGG R02241.
- H(+) + CMP + 3-(3-sn-phosphatidyl)-sn-glycerol 1-phosphate ⇌ a CDP-diacylglycerol + sn-glycerol 3-phosphate(2-) in the intracellular. CDP-diacylglycerol:sn-glycerol-3-phosphate 3-phosphatidyltransferase (EC 2.7.8.5), encoded by BN6_30310 or BN6_64800 or BN6_69440. KEGG R01801.
- H2O + sn-glycero-3-phosphoethanolamine zwitterion ⇌ H(+) + ethanolamine + sn-glycerol 3-phosphate(2-) in the intracellular. sn-Glycero-3-phosphoethanolamine glycerophosphohydrolase (EC 3.1.4.2, 3.1.4.46), encoded by BN6_00980 or BN6_01000 or BN6_43000 or BN6_82880. KEGG R01470.
- ethanolamine + 3-sn-phosphatidyl-L-serine ⇌ sn-glycero-3-phosphoethanolamine zwitterion + L-serine in the intracellular. L-1-phosphatidylethanolamine:L-serine phosphatidyltransferase (EC 2.7.8.29), encoded by BN6_04690. KEGG R07376.
- H(+) + 3-sn-phosphatidyl-L-serine ⇌ CO(2) + sn-glycero-3-phosphoethanolamine zwitterion in the intracellular. Phsophatidyl-L-serine carboxy-lyase (EC 4.1.1.65), encoded by BN6_04690. KEGG R02055.
- H(+) + NADH(2-) + glycerone phosphate ⇌ sn-glycerol 3-phosphate(2-) + NAD(+) in the intracellular. sn-Glycerol-3-phosphate:NAD+ 2-oxidoreductase (EC 1.1.1.261, 1.1.1.8, 1.1.1.94), encoded by BN6_71810. KEGG R00842.
- H(+) + NADPH + glycerone phosphate ⇌ NADP(+) + sn-glycerol 3-phosphate(2-) in the intracellular. sn-Glycerol-3-phosphate:NADP+ 2-oxidoreductase (EC 1.1.1.261, 1.1.1.94), encoded by BN6_71810. KEGG R00844.
- H(+) + sn-glycerol 3-phosphate(2-) + FAD ⇌ H(+) + FADH2 + glycerone phosphate in the intracellular. sn-Glycerol-3-phosphate:(acceptor) 2-oxidoreductase (EC 1.1.5.3, 1.1.99.5), encoded by BN6_05770 or BN6_76910. KEGG R00848.
- H2O + L-alpha-glycerophosphocholine ⇌ H(+) + sn-glycerol 3-phosphate(2-) + choline in the intracellular. sn-Glycero-3-phosphocholine glycerophosphohydrolase (EC 3.1.4.2, 3.1.4.46), encoded by BN6_00980 or BN6_01000 or BN6_43000 or BN6_82880. KEGG R01030.

Genes: BN6_04680, BN6_16200, BN6_16450, BN6_19470, BN6_00980, BN6_01000, BN6_43000, BN6_82880, BN6_71810, BN6_05770, BN6_76910, BN6_70810, BN6_04690, BN6_30310, BN6_64800, BN6_69440